One subsystem of Achromobacter xylosoxidans DC32_G1318 (cristalzucsd/Achromobacter_xylosoxidans), a genome-scale metabolic model of Achromobacter xylosoxidans: 16 reactions and 21 genes.
The model file names no subsystems; reactions are grouped by the subsystem or pathway that their identifiers have in BiGG, VMH, KEGG or MetaCyc, so a group may be only a fragment of its pathway.

1. 3-isopropylmalate dehydrogenase, EC 1.1.1.85
   Nicotinamide adenine dinucleotide + 3-Carboxy-2-hydroxy-4-methylpentanoate → H+ + Nicotinamide adenine dinucleotide - reduced + 3-Carboxy-4-methyl-2-oxopentanoate  (cytoplasm)
   Genes: fig|85698.284.peg.1591 or fig|85698.284.peg.1479

2. 2-Oxo-4-methyl-3-carboxypentanoate decarboxylation, EC 1.1.1.85
   H+ + 3-Carboxy-4-methyl-2-oxopentanoate → 4-Methyl-2-oxopentanoate + CO2  (cytoplasm)
   Genes: fig|85698.284.peg.1591

3. Leucine transaminase, EC 2.6.1.42, 2.6.1.6, 2.6.1.67
   4-Methyl-2-oxopentanoate + L-Glutamate ⇌ 2-Oxoglutarate + L-Leucine  (cytoplasm)
   Genes: fig|85698.284.peg.4986 or fig|85698.284.peg.4643

4. Isoleucine transaminase, EC 2.6.1.42
   2-Oxoglutarate + L-Isoleucine ⇌ L-Glutamate + (S)-3-Methyl-2-oxopentanoate  (cytoplasm)
   Genes: fig|85698.284.peg.4986 or fig|85698.284.peg.4643

5. Valine transaminase, EC 2.6.1.42, 2.6.1.6
   2-Oxoglutarate + L-Valine ⇌ L-Glutamate + 3-Methyl-2-oxobutanoate  (cytoplasm)
   Genes: fig|85698.284.peg.139 or fig|85698.284.peg.4986 or fig|85698.284.peg.4986

6. 2-isopropylmalate synthase, EC 2.3.3.13
   Acetyl-CoA + 3-Methyl-2-oxobutanoate + H2O → H+ + 3-Carboxy-3-hydroxy-4-methylpentanoate + Coenzyme A  (cytoplasm)
   Genes: fig|85698.284.peg.5949 or fig|85698.284.peg.490

7. 2-isopropylmalate hydratase, EC 4.2.1.33
   2-Isopropylmaleate + H2O ⇌ 3-Carboxy-3-hydroxy-4-methylpentanoate  (cytoplasm)
   Genes: (fig|85698.284.peg.244 or fig|85698.284.peg.1589) and (fig|85698.284.peg.1590 or fig|85698.284.peg.245)

8. Valine-pyruvate aminotransferase, EC 2.6.1.66
   3-Methyl-2-oxobutanoate + L-Alanine ⇌ L-Valine + Pyruvate  (cytoplasm)
   Genes: fig|85698.284.peg.1237

9. 2-aceto-2-hydroxybutanoate synthase, EC 2.2.1.6
   H+ + 2-Oxobutanoate + Pyruvate → (S)-2-Aceto-2-hydroxybutanoate + CO2  (cytoplasm)
   Genes: (fig|85698.284.peg.4790 or fig|85698.284.peg.4790) and fig|85698.284.peg.4789

10. Ketol-acid reductoisomerase (2-Acetolactate), EC 1.1.1.86
   H+ + (S)-2-Aceto-2-hydroxybutanoate + Nicotinamide adenine dinucleotide phosphate - reduced ⇌ Nicotinamide adenine dinucleotide phosphate + (R)-2,3-Dihydroxy-3-methylpentanoate  (cytoplasm)
   Genes: fig|85698.284.peg.4788

11. Dihydroxy-acid dehydratase (2,3-dihydroxy-3-methylpentanoate), EC 4.2.1.9
   (R)-2,3-Dihydroxy-3-methylpentanoate → H2O + (S)-3-Methyl-2-oxopentanoate  (cytoplasm)
   Genes: fig|85698.284.peg.5283 or fig|85698.284.peg.2641 or fig|85698.284.peg.492

12. Acetolactate synthase, EC 2.2.1.6
   H+ + 2 Pyruvate → (S)-2-Acetolactate + CO2  (cytoplasm)
   Genes: (fig|85698.284.peg.4790 or fig|85698.284.peg.4790) and fig|85698.284.peg.4789

13. Ketol-acid reductoisomerase (2,3-dihydroxy-3-methylbutanoate), EC 1.1.1.86, 1.1.1.383
   (R)-2,3-Dihydroxy-3-methylbutanoate + Nicotinamide adenine dinucleotide phosphate ⇌ H+ + (S)-2-Acetolactate + Nicotinamide adenine dinucleotide phosphate - reduced  (cytoplasm)
   Genes: fig|85698.284.peg.4788

14. Dihydroxy-acid dehydratase (2,3-dihydroxy-3-methylbutanoate), EC 4.2.1.9
   (R)-2,3-Dihydroxy-3-methylbutanoate → 3-Methyl-2-oxobutanoate + H2O  (cytoplasm)
   Genes: fig|85698.284.peg.5283 or fig|85698.284.peg.2641 or fig|85698.284.peg.492

15. 3-isopropylmalate dehydratase, EC 4.2.1.33
   3-Carboxy-2-hydroxy-4-methylpentanoate ⇌ 2-Isopropylmaleate + H2O  (cytoplasm)
   Genes: (fig|85698.284.peg.1589 or fig|85698.284.peg.244) and (fig|85698.284.peg.1590 or fig|85698.284.peg.245)

16. L-threonine deaminase, EC 4.3.1.19
   L-Threonine → Ammonium + 2-Oxobutanoate  (cytoplasm)
   Genes: fig|85698.284.peg.4782 or fig|85698.284.peg.2564 or fig|85698.284.peg.357

Subsystem: Valine, leucine, and isoleucine metabolism